A KEGG organism pathway
Organism: Enterobacter cancerogenus (Prokaryotes > Bacteria > Enterobacteria > Enterobacter)
The steps and any description are KEGG's general ones. This genome's genes are matched to them by orthology.

## Reaction sequence 1
1) Nitrate => Nitrite. Nitrite + Acceptor + H2O <=> Nitrate + Reduced acceptor (R00798, EC 1.7.99.-). Catalysed by nitrate reductase / nitrite oxidoreductase, alpha subunit: CWI88_09680, CWI88_11280; nitrate reductase / nitrite oxidoreductase, beta subunit: narH (CWI88_09685), narH (CWI88_11275); assimilatory nitrate reductase catalytic subunit: CWI88_09655; nitrate reductase gamma subunit: narI (CWI88_09695), narI (CWI88_11265). Alternatively: Nitrate + Hydroquinone <=> Nitrite + Quinone + H2O (R09497, EC 1.7.5.1). Catalysed by nitrate reductase / nitrite oxidoreductase, alpha subunit: CWI88_09680, CWI88_11280; nitrate reductase / nitrite oxidoreductase, beta subunit: narH; nitrate reductase gamma subunit: narI.
2) Nitrite => Ammonia. Ammonia + 3 NAD+ + 2 H2O <=> Nitrite + 3 NADH + 3 H+ (R00787, EC 1.7.1.15, 1.7.1.4). Catalysed by nitrite reductase [NAD(P)H]: nirD (CWI88_09650); nitrite reductase (NADH) large subunit: CWI88_20885; nitrite reductase (NADH) small subunit: nirD (CWI88_20890).

This pathway is Nitrogen cycle - Enterobacter cancerogenus.
KEGG pathway ecan01310
Class: Pathway map

This map is essentially the same as map00910 Nitrogen metabolism, but an emphasis here is how chemical compounds are transformed as a biogeochemical cycle and how different microorganisms are involved in specific transformation processes represented by KEGG module M numbers. They include: nitrogen fixation of converting atmospheric nitrogen to ammonia by diazotrophs, such as Rhizobium and Klebsiella, nitrification or oxidation of ammonia to nitrite and nitrate by denitrifying bacteria, such as Nitrosospira, denitrification or reduction of nitrate ultimately to molecular nitrogen by denitrifying bacteria, such as Pseudomonas, dissimilatory nitrate reduction from nitrate to ammonia by many bacteria including Enterobacteria, and annamox or anaerobic ammonium oxidation for conversion of nitrite and ammonium ion directly to molecular nitrogen by certain Planctomycetota. In the nitrogen cycle, eukaryotes are involved only in the energy-consuming assimilatory nitrate reduction. More details of organism groups responsible for each transformation step can be viewed from Taxonomy mapping.

## Modules complete in this genome
  Assimilatory nitrate reduction, nitrate => ammonia (M00531)
  Dissimilatory nitrate reduction, nitrate => ammonia (M00530)
